A KEGG organism pathway
Organism: Chlamydia trachomatis G/9301 (Prokaryotes > Bacteria > Chlamydiota > Chlamydia)
Projected from a reference pathway through KEGG orthologs, so not all of it need apply to this organism.

[Genes]
* CTG9301_02335: single-stranded-DNA-specific exonuclease [K07462; EC 3.1.-.-]
* CTG9301_00235: single-stranded DNA-binding protein [K03111]
* recF (CTG9301_00390): recombination protein F [K03629]
* recO (CTG9301_02460): DNA repair protein RecO [K03584]
* recR (CTG9301_01235): recombination protein RecR [K06187]
* recA (CTG9301_03435): recombinase A [K03553]
* ruvA (CTG9301_02645): Holliday junction DNA helicase RuvA [K03550]
* ruvB (CTG9301_00215): Holliday junction DNA helicase RuvB [K03551; EC 5.6.2.4]
* ruvC (CTG9301_02650): Holliday junction resolvase [K01159; EC 3.1.21.10]
* CTG9301_03375: exodeoxyribonuclease V beta chain [K03582; EC 3.1.11.5]
* CTG9301_03380: exodeoxyribonuclease V gamma chain [K03583; EC 3.1.11.5]
* CTG9301_03445: exodeoxyribonuclease V alpha chain [K03581; EC 3.1.11.5]
* CTG9301_00175: exodeoxyribonuclease V alpha chain [K03581; EC 3.1.11.5]
* dnaE (CTG9301_02865): DNA polymerase III subunit alpha [K02337; EC 2.7.7.7]
* CTG9301_00395: DNA polymerase III subunit beta [K02338; EC 2.7.7.7]
* CTG9301_00965: DNA polymerase III subunit delta' [K02343; EC 2.7.7.7]
* CTG9301_01715: DNA polymerase III subunits gamma and tau [K02343; EC 2.7.7.7]
* CTG9301_00250: hypothetical protein [K02340; EC 2.7.7.7]
* CTG9301_01340: DNA polymerase III subunit epsilon [K02342; EC 2.7.7.7]
* CTG9301_02820: DNA polymerase III subunit epsilon [K02342; EC 2.7.7.7]
* CTG9301_04130: primosome assembly protein PriA [K04066; EC 5.6.2.4]

This pathway is Homologous recombination - Chlamydia trachomatis G/9301.
KEGG pathway ctv03440
Class: Genetic Information Processing > Replication and repair

Homologous recombination (HR) is essential for the accurate repair of DNA double-strand breaks (DSBs), potentially lethal lesions. HR takes place in the late S-G2 phase of the cell cycle and involves the generation of a single-stranded region of DNA, followed by strand invasion, formation of a Holliday junction, DNA synthesis using the intact strand as a template, branch migration and resolution. It is investigated that RecA/Rad51 family proteins play a central role. The breast cancer susceptibility protein Brca2 and the RecQ helicase BLM (Bloom syndrome mutated) are tumor suppressors that maintain genome integrity, at least in part, through HR.
